NtL1_transposed_filled_constrained (YahyaFarooqi/AntiGEM): Exchange and demand reactions
Organism: Bacillus subtilis subsp. subtilis str. 168
16 reactions.

Boundary reactions, extracellular space, leaves the system: Acetate; CO2; Succinate; Glycolate; H2O; Ammonium.

Boundary reactions, extracellular space, enters the system: Iron (Fe3+); D-Glucose; L-Glutamate; Calcium; Sulfate; L-Tryptophan; Potassium; Magnesium; O2; Phosphate.